Propanoate metabolism in Desulfitobacterium hafniense DCB-2
Subsystem of KBase model GCF_000021925.1, a genome-scale metabolic model of Desulfitobacterium hafniense DCB-2. It holds 5 reactions and 5 genes.
The model file names no subsystems; reactions are grouped by the subsystem or pathway that their identifiers have in BiGG, VMH, KEGG or MetaCyc, so a group may be only a fragment of its pathway.

1. propanoyl-CoA:formate C-propanoyltransferase (rxn04794_c0), EC 2.3.1.-, 2.3.1.54
   CoA + 2-Oxobutyrate <=> Formate + Propionyl-CoA  (cytosol)
   Genes: DHAF_RS06245 and DHAF_RS01910 and DHAF_RS24435

2. Propanoate:CoA ligase (ADP-forming) (rxn00669_c0), EC 6.2.1.13
   ATP + CoA + Propionate <=> ADP + Phosphate + Propionyl-CoA  (cytosol)
   Genes: DHAF_RS02415

3. ATP:propanoate adenylyltransferase (rxn00986_c0), EC 6.2.1.1, 6.2.1.17
   PPi + Propionyladenylate => ATP + Propionate  (cytosol)
   Genes: DHAF_RS02415

4. ATP:propanoate phosphotransferase (rxn00985_c0), EC 2.7.2.1, 2.7.2.15
   ATP + Propionate <=> ADP + Propionyl phosphate  (cytosol)
   Genes: DHAF_RS19110

5. Propionyladenylate:CoA propionyltransferase (rxn00675_c0), EC 6.2.1.1, 6.2.1.17
   CoA + Propionyladenylate => AMP + H+ + Propionyl-CoA  (cytosol)
   Genes: DHAF_RS02415